Milne2011 - Genome-scale metabolic network of Clostridium beijerinckii (iCB925) (PhysiCelldFBA/PhysiCelldFBA): Glycine and Serine Metabolism
Organism: an organism or community that the file does not name
5 reactions and 9 genes.
The model file names no subsystems; reactions are grouped by the subsystem or pathway that their identifiers have in BiGG, VMH, KEGG or MetaCyc, so a group may be only a fragment of its pathway.

reaction | equation | compartment | EC | gene rule | PMID
GLYCK2: Glycerate kinase | atp + glyc-R -> 2pg + adp + h | cytoplasm | 2.7.1.165, 2.7.1.31 | Cbei_4479 | -
PGCD: Phosphoglycerate dehydrogenase | 3pg + nad <-> 3php + h + nadh | cytoplasm | 1.1.1.95 | Cbei_4594 or Cbei_4927 | -
PSERT: Phosphoserine transaminase | 3php + glu-L -> akg + pser-L | cytoplasm | 2.6.1.52 | Cbei_0075 | -
PSP_L: Phosphoserine phosphatase (L-serine) | h2o + pser-L -> pi + ser-L | cytoplasm | 3.1.3.3 | Cbei_1022 or Cbei_4314 | -
SERD_L: L-serine deaminase | ser-L -> nh4 + pyr | cytoplasm | 4.3.1.15, 4.3.1.17, 4.3.1.19 | Cbei_2232 or Cbei_4498 or Cbei_4499 | -